Cardiolipin Biosynthesis CL(i-15:0/i-19:0/23:0/a-25:0) (PW613144)

Organism: Bos taurus
Category: Metabolic
Propagated by homology from PW496181

Summary:
Cardiolipin (CL) is an important component of the inner mitochondrial membrane where it constitutes about 20% of the total lipid composition. It is essential for the optimal function of numerous enzymes that are involved in mitochondrial energy metabolism (Wikipedia). Cardiolipin biosynthesis occurs mainly in the mitochondria, but there also exists an alternative synthesis route for CDP-diacylglycerol that takes place in the endoplasmic reticulum. This second route may supplement this pathway. All membrane-localized enzymes are coloured dark green in the image. First, dihydroxyacetone phosphate (or glycerone phosphate) from glycolysis is used by the cytosolic enzyme glycerol-3-phosphate dehydrogenase [NAD(+)] to synthesize sn-glycerol 3-phosphate. Second, the mitochondrial outer membrane enzyme glycerol-3-phosphate acyltransferase esterifies an acyl-group to the sn-1 position of sn-glycerol 3-phosphate to form 1-acyl-sn-glycerol 3-phosphate (lysophosphatidic acid or LPA). Third, the enzyme 1-acyl-sn-glycerol-3-phosphate acyltransferase converts LPA into phosphatidic acid (PA or 1,2-diacyl-sn-glycerol 3-phosphate) by esterifying an acyl-group to the sn-2 position of the glycerol backbone. PA is then transferred to the inner mitochondrial membrane to continue cardiolipin synthesis. Fourth, magnesium-dependent phosphatidate cytidylyltransferase catalyzes the conversion of PA into CDP-diacylglycerol. Fifth, CDP-diacylglycerol--glycerol-3-phosphate 3-phosphatidyltransferase synthesizes phosphatidylglycerophosphate (PGP). Sixth, phosphatidylglycerophosphatase and protein-tyrosine phosphatase dephosphorylates PGP to form phosphatidylglycerol (PG). Last, cardiolipin synthase catalyzes the synthesis of cardiolipin by transferring a phosphatidyl group from a second CDP-diacylglycerol to PG. It requires a divalent metal cation cofactor.

Proteins:
Glycerol-3-phosphate dehydrogenase [NAD(+)], cytoplasmic (GPD1, Q5EA88); Glycerol-3-phosphate dehydrogenase [NAD(+)], cytoplasmic (GPD1, Q2HJE6); Phosphatidate cytidylyltransferase 2 (CDS2, A0JNC1); CDP-diacylglycerol--glycerol-3-phosphate 3-phosphatidyltransferase, mitochondrial (PGS1, Q2KJ28); Glycerol-3-phosphate acyltransferase; 1-Acyl-sn-glycerol-3-phosphate acyltransferase epsilon; Phosphatidylglycerophosphatase and protein-tyrosine phosphatase 1; Cardiolipin synthase

Genes in the diagram:
GPAM, AGPAT4, PTPMT1, CRLS1

Metabolites:
CDP-DG(i-15:0/i-19:0); Coenzyme A; Cytidine monophosphate; Cytidine triphosphate; Dihydroxyacetone phosphate; Glycerol 3-phosphate; Hydrogen Ion; Isononadecanoyl-CoA; Isopentadecanoyl-CoA; LysoPA(i-15:0/0:0); NAD; NADH; PG(16:0/16:0); Phosphate; Pyrophosphate; Water

Reactions among these elements:
1. Dihydroxyacetone phosphate + NADH => Glycerol 3-phosphate + NAD; catalysed by Glycerol-3-phosphate dehydrogenase [NAD(+)], cytoplasmic (GPD1)
2. Isopentadecanoyl-CoA + Glycerol 3-phosphate => Coenzyme A + LysoPA(i-15:0/0:0); catalysed by Glycerol-3-phosphate acyltransferase